gapfilled_cpd00264_c0 (C-CoMP-STC/GEM-mit1002): superpathway of chorismate metabolism
Organism: an organism or community that the file does not name
3 reactions and 5 genes.
The model file names no subsystems; reactions are grouped by the subsystem or pathway that their identifiers have in BiGG, VMH, KEGG or MetaCyc, so a group may be only a fragment of its pathway.

- S-Adenosyl-L-methionine + 2-Octaprenyl-3-methyl-5-hydroxy-6-methoxy-1,4-benzoquinol <=> S-Adenosyl-homocysteine + H+ + Ubiquinol-8 in the cytosol. 5-demethylubiquinone-8 methyltransferase (EC 2.1.1.64), encoded by 3656 or 2109.
- S-Adenosyl-L-methionine + 2-Octaprenyl-6-methoxy-1,4-benzoquinol <=> S-Adenosyl-homocysteine + H+ + 2-Octaprenyl3-methyl-6-methoxy- 1,4-benzoquinol in the cytosol. 2-Octaprenyl-6-methoxy-benzoquinol methylase (EC 2.1.1.201), encoded by 3512.
- H2O + GTP => Formate + H+ + 7,8-Dihydroneopterin 3'-triphosphate in the cytosol. GTP 7,8-8,9-dihydrolase (EC 3.5.4.16), encoded by 3740 or 3636.